agita_genomic (mishakula-group/Dechloromonas_agitata_GSM): pyrimidine deoxyribonucleotides dephosphorylation
Organism: an organism or community that the file does not name
16 reactions and 3 genes.

1. NAD+ phosphohydrolase (NADDP), EC 3.6.1.9, 3.6.1.12, 3.6.1.65
   H2O-c0 + NAD-c0 -> 2 H+-c0 + AMP-c0 + Nicotinamide ribonucleotide-c0  (cytosol)
   Genes: NZ_KI912532_1_2679680_2680441 or NZ_KI912532_1_3502391_3501948 or NZ_KI912532_1_676148_675546

2. FAD nucleotidohydrolase (FADDP), EC 3.6.1.9, 3.6.1.12, 3.6.1.65
   H2O-c0 + FAD-c0 -> 2 H+-c0 + AMP-c0 + FMN-c0  (cytosol)
   Genes: NZ_KI912532_1_3502391_3501948 or NZ_KI912532_1_676148_675546

3. UDP-glucose glucophosphohydrolase (rxn00212_c0), EC 3.6.1.9, 3.6.1.12, 3.6.1.65
   H2O-c0 + UDP-glucose-c0 -> 2 H+-c0 + UMP-c0 + Glucose-1-phosphate-c0  (cytosol)
   Genes: NZ_KI912532_1_3502391_3501948 or NZ_KI912532_1_676148_675546

4. GTP diphosphohydrolase (diphosphate-forming) (NTPP2), EC 3.6.1.9, 3.6.1.12, 3.6.1.65
   H2O-c0 + GTP-c0 -> PPi-c0 + 2 H+-c0 + GMP-c0  (cytosol)
   Genes: NZ_KI912532_1_3502391_3501948 or NZ_KI912532_1_676148_675546

5. 3'-phosphoadenylyl-sulfate sulfohydrolase (PAPSSH), EC 3.6.1.9, 3.6.1.12, 3.6.1.65
   H2O-c0 + 3-phosphoadenylylsulfate-c0 -> 2 H+-c0 + Adenosine 3-5-bisphosphate-c0 + Sulfate-c0  (cytosol)
   Genes: NZ_KI912532_1_3502391_3501948 or NZ_KI912532_1_676148_675546

6. Uridine triphosphate pyrophosphohydrolase (NTPP8), EC 3.6.1.9, 3.6.1.12, 3.6.1.65
   H2O-c0 + UTP-c0 -> PPi-c0 + 2 H+-c0 + UMP-c0  (cytosol)
   Genes: NZ_KI912532_1_3502391_3501948 or NZ_KI912532_1_676148_675546

7. Inosine 5'-triphosphate pyrophosphohydrolase (NTPP9), EC 3.6.1.9, 3.6.1.12, 3.6.1.65
   H2O-c0 + ITP-c0 -> PPi-c0 + 2 H+-c0 + IMP-c0  (cytosol)
   Genes: NZ_KI912532_1_3502391_3501948 or NZ_KI912532_1_676148_675546

8. dCDP nucleotidohydrolase (NDP6), EC 3.6.1.9, 3.6.1.12, 3.6.1.65
   H2O-c0 + dCDP-c0 -> Phosphate-c0 + 2 H+-c0 + dCMP-c0  (cytosol)
   Genes: NZ_KI912532_1_676148_675546

9. dCTP nucleotidohydrolase (DCTPDPm), EC 3.6.1.9, 3.6.1.12, 3.6.1.65
   H2O-c0 + dCTP-c0 -> PPi-c0 + 2 H+-c0 + dCMP-c0  (cytosol)
   Genes: NZ_KI912532_1_676148_675546

10. 2'-Deoxyguanosine 5'-triphosphate diphosphohydrolase (NTPP1), EC 3.6.1.9, 3.6.1.12, 3.6.1.65
   H2O-c0 + dGTP-c0 -> PPi-c0 + 2 H+-c0 + dGMP-c0  (cytosol)
   Genes: NZ_KI912532_1_3502391_3501948 or NZ_KI912532_1_676148_675546

11. dUTP nucleotidohydrolase (DUTPDP), EC 3.6.1.9, 3.6.1.12, 3.6.1.65
   H2O-c0 + dUTP-c0 -> PPi-c0 + 2 H+-c0 + dUMP-c0  (cytosol)
   Genes: NZ_KI912532_1_3502391_3501948 or NZ_KI912532_1_676148_675546

12. XTP pyrophosphohydrolase (NTPP11), EC 3.6.1.9, 3.6.1.12, 3.6.1.65
   H2O-c0 + XTP-c0 -> PPi-c0 + 2 H+-c0 + XMP-c0  (cytosol)
   Genes: NZ_KI912532_1_3502391_3501948 or NZ_KI912532_1_676148_675546

13. Deamino-NAD+ nucleotidohydrolase (DNADDP), EC 3.6.1.9, 3.6.1.12, 3.6.1.65
   H2O-c0 + Deamido-NAD-c0 -> 2 H+-c0 + AMP-c0 + Nicotinate ribonucleotide-c0  (cytosol)
   Genes: NZ_KI912532_1_2679680_2680441 or NZ_KI912532_1_3502391_3501948 or NZ_KI912532_1_676148_675546

14. Dephospho-CoA nucleotidohydrolase (DPCOAPP), EC 3.6.1.9, 3.6.1.12, 3.6.1.65
   H2O-c0 + Dephospho-CoA-c0 -> 2 H+-c0 + AMP-c0 + Phosphopantetheine-c0  (cytosol)
   Genes: NZ_KI912532_1_3502391_3501948 or NZ_KI912532_1_676148_675546

15. 2'-Deoxyinosine-5'-triphosphate pyrophosphohydrolase (NTPP10), EC 3.6.1.9, 3.6.1.12, 3.6.1.65
   H2O-c0 + dITP-c0 -> PPi-c0 + 2 H+-c0 + dIMP-c0  (cytosol)
   Genes: NZ_KI912532_1_3502391_3501948 or NZ_KI912532_1_676148_675546

16. inosine triphosphate pyrophosphatase (rxn11771_c0), EC 3.6.1.9, 3.6.1.12, 3.6.1.65
   H2O-c0 + 6-Thioinosine-5'-triphosphate -> PPi-c0 + H+-c0 + 6-Thioinosine 5'-monophosphate-c0  (cytosol)
   Genes: NZ_KI912532_1_3502391_3501948 or NZ_KI912532_1_676148_675546

Genes: NZ_KI912532_1_2679680_2680441, NZ_KI912532_1_3502391_3501948, NZ_KI912532_1_676148_675546